209053.3 (emmamglass/ProbioticsAndWomensHealth): Methane metabolism
Organism: Capnocytophaga sp. ChDC OS43
5 reactions and 7 genes.
The model file names no subsystems; reactions are grouped by the subsystem or pathway that their identifiers have in BiGG, VMH, KEGG or MetaCyc, so a group may be only a fragment of its pathway.
Identifiers like mbu:Mbur_2437 are KEGG genes, often of other species, which seem to stand in for this genome's matching genes.

1. Coenzyme B:coenzyme M:methanophenazine oxidoreductase (rxn03126_c), EC 1.8.98.1
   CoM-S-S-CoB + Dihydromethanophenazine <-> HTP + Methanophenazine + CoM  (cytosol)
   Genes: mbu:Mbur_2437 or capn:CBG49_00915

2. Fructose-Bisphosphate Aldolase, Putative (rxn31335_c), EC 4.1.2.13
   Glycerone-phosphate + Glyceraldehyde3-phosphate <-> D-fructose-1,6-bisphosphate  (cytosol)
   Genes: capn:CBG49_09725 or capn:CBG49_01400

3. Phosphofructokinase (rxn34257_c), EC 2.7.1.11
   ATP + D-fructose-6-phosphate <-> ADP + H+ + D-fructose-1,6-bisphosphate  (cytosol)
   Genes: capn:CBG49_11875

4. Fructose-1,6-Bisphosphatase, Putative / D-Fructose-1,6-Bisphosphate 1-Phosphohydrolase, Putative / Fbpase, Putative (rxn31218_c), EC 3.1.3.11
   H2O + D-fructose-1,6-bisphosphate <-> Phosphate + D-fructose-6-phosphate  (cytosol)
   Genes: capn:CBG49_00180

5. 5,10-methylenetetrahydromethanopterin:glycine hydroxymethyltransferase (rxn15964_c), EC 2.1.2.-, 2.1.2.1
   H4MPT + L-Serine <-> 5,10-Methylenetetrahydromethanopterin + H2O + Glycine  (cytosol)
   Genes: capn:CBG49_11925

Genes: mbu:Mbur_2437, capn:CBG49_00915, capn:CBG49_09725, capn:CBG49_01400, capn:CBG49_11925, capn:CBG49_11875, capn:CBG49_00180